EMBL GEMs Intestinibacter bartlettii DSM 16795: Methylglyoxal Metabolism
Organism: Intestinibacter bartlettii DSM 16795
3 reactions and 4 genes.
The model file names no subsystems; reactions are grouped by the subsystem or pathway that their identifiers have in BiGG, VMH, KEGG or MetaCyc, so a group may be only a fragment of its pathway.

1. Methylglyoxal synthase (MGSA), EC 4.2.3.3
   Dihydroxyacetone phosphate => Methylglyoxal + Phosphate  (cytosol)
   Genes: mgsA [WP_007285828_1] or NQ514_RS07705 [WP_007287059_1] (can also be spontaneous)

2. Lactoylglutathione lyase (LGTHL), EC 4.4.1.5
   Reduced glutathione + Methylglyoxal => (R)-S-Lactoylglutathione  (cytosol)
   Genes: NQ514_RS05740 [WP_007286601_1]

3. Hydroxyacylglutathione hydrolase (GLYOX), EC 3.1.2.6
   H2O + (R)-S-Lactoylglutathione => Reduced glutathione + H+ + D-Lactate  (cytosol)
   Genes: NQ514_RS12570 [WP_007286256_1]